SRR9205699.asm1 (Gibbons-Lab/2021_microbiome_course_data): Transport, Inner Membrane
Organism: an organism or community that the file does not name
153 reactions and 46 genes.
The model file names no subsystems; reactions are grouped by the subsystem or pathway that their identifiers have in BiGG, VMH, KEGG or MetaCyc, so a group may be only a fragment of its pathway.

reaction | equation | compartment | EC | gene rule | PMID
1,2 diacylglycerol transport via flipping (periplasm to cytoplasm, n-C14:0) | 1,2-Diacyl-sn-glycerol (ditetradecanoyl, n-C14:0) [periplasm] => 1,2-Diacyl-sn-glycerol (ditetradecanoyl, n-C14:0) [cytosol] | several | - | - | -
1,2 diacylglycerol transport via flipping (periplasm to cytoplasm, n-C16:0) | 1,2-Diacyl-sn-glycerol (dihexadecanoyl, n-C16:0) [periplasm] => 1,2-Diacyl-sn-glycerol (dihexadecanoyl, n-C16:0) [cytosol] | several | - | - | -
1,2 diacylglycerol transport via flipping (periplasm to cytoplasm, n-C18:0) | 1,2-Diacyl-sn-glycerol (dioctadecanoyl, n-C18:0) [periplasm] => 1,2-Diacyl-sn-glycerol (dioctadecanoyl, n-C18:0) [cytosol] | several | - | - | -
1,2 diacylglycerol transport via flipping (periplasm to cytoplasm, n-C18:1) | 1,2-Diacyl-sn-glycerol (dioctadec-11-enoyl, n-C18:1) [periplasm] => 1,2-Diacyl-sn-glycerol (dioctadec-11-enoyl, n-C18:1) [cytosol] | several | - | - | -
1,4-alpha-D-glucan transport via ABC system (periplasm) | 1,4-alpha-D-glucan [periplasm] + ATP [cytosol] + H2O [cytosol] => 1,4-alpha-D-glucan [cytosol] + ADP [cytosol] + H+ [cytosol] + Phosphate [cytosol] | several | - | - | -
2-Acyl-sn-glycero-3-phosphoethanolamine (n-C12:0) transporter via facilitated diffusion (periplasm) | 2-Acyl-sn-glycero-3-phosphoethanolamine (n-C12:0) [periplasm] => 2-Acyl-sn-glycero-3-phosphoethanolamine (n-C12:0) [cytosol] | several | - | - | -
2-Acyl-sn-glycero-3-phosphoethanolamine (n-C14:0) transporter via facilitated diffusion (periplasm) | 2-Acyl-sn-glycero-3-phosphoethanolamine (n-C14:0) [periplasm] => 2-Acyl-sn-glycero-3-phosphoethanolamine (n-C14:0) [cytosol] | several | - | - | -
2-Acyl-sn-glycero-3-phosphoethanolamine (n-C14:1) transporter via facilitated diffusion (periplasm) | 2-Acyl-sn-glycero-3-phosphoethanolamine (n-C14:1) [periplasm] => 2-Acyl-sn-glycero-3-phosphoethanolamine (n-C14:1) [cytosol] | several | - | - | -
2-Acyl-sn-glycero-3-phosphoethanolamine (n-C16:0) transporter via facilitated diffusion (periplasm) | 2-Acyl-sn-glycero-3-phosphoethanolamine (n-C16:0) [periplasm] => 2-Acyl-sn-glycero-3-phosphoethanolamine (n-C16:0) [cytosol] | several | - | k141_23_158 | -
2-Acyl-sn-glycero-3-phosphoethanolamine (n-C16:1) transporter via facilitated diffusion (periplasm) | 2-Acyl-sn-glycero-3-phosphoethanolamine (n-C16:1) [periplasm] => 2-Acyl-sn-glycero-3-phosphoethanolamine (n-C16:1) [cytosol] | several | - | k141_23_158 | -
2-Acyl-sn-glycero-3-phosphoethanolamine (n-C18:0) transporter via facilitated diffusion (periplasm) | 2-Acyl-sn-glycero-3-phosphoethanolamine (n-C18:0) [periplasm] => 2-Acyl-sn-glycero-3-phosphoethanolamine (n-C18:0) [cytosol] | several | - | k141_23_158 | -
2-Acyl-sn-glycero-3-phosphoethanolamine (n-C18:1) transporter via facilitated diffusion (periplasm) | 2-Acyl-sn-glycero-3-phosphoethanolamine (n-C18:1) [periplasm] => 2-Acyl-sn-glycero-3-phosphoethanolamine (n-C18:1) [cytosol] | several | - | k141_23_158 | -
2-Acyl-sn-glycero-3-phosphoglycerol (n-C12:0) transporter via facilitated diffusion (periplasm) | 2-Acyl-sn-glycero-3-phosphoglycerol (n-C12:0) [periplasm] => 2-Acyl-sn-glycero-3-phosphoglycerol (n-C12:0) [cytosol] | several | - | - | -
2-Acyl-sn-glycero-3-phosphoglycerol (n-C14:1) transporter via facilitated diffusion (periplasm) | 2-Acyl-sn-glycero-3-phosphoglycerol (n-C14:1) [periplasm] => 2-Acyl-sn-glycero-3-phosphoglycerol (n-C14:1) [cytosol] | several | - | - | -
2-Acyl-sn-glycero-3-phosphoglycerol (n-C16:0) transporter via facilitated diffusion (periplasm) | 2-Acyl-sn-glycero-3-phosphoglycerol (n-C16:0) [periplasm] => 2-Acyl-sn-glycero-3-phosphoglycerol (n-C16:0) [cytosol] | several | - | k141_23_158 | -
2-Acyl-sn-glycero-3-phosphoglycerol (n-C16:1) transporter via facilitated diffusion (periplasm) | 2-Acyl-sn-glycero-3-phosphoglycerol (n-C16:1) [periplasm] => 2-Acyl-sn-glycero-3-phosphoglycerol (n-C16:1) [cytosol] | several | - | k141_23_158 | -
2-Acyl-sn-glycero-3-phosphoglycerol (n-C18:0) transporter via facilitated diffusion (periplasm) | 2-Acyl-sn-glycero-3-phosphoglycerol (n-C18:0) [periplasm] => 2-Acyl-sn-glycero-3-phosphoglycerol (n-C18:0) [cytosol] | several | - | k141_23_158 | -
2-Acyl-sn-glycero-3-phosphoglycerol (n-C18:1) transporter via facilitated diffusion (periplasm) | 2-Acyl-sn-glycero-3-phosphoglycerol (n-C18:1) [periplasm] => 2-Acyl-sn-glycero-3-phosphoglycerol (n-C18:1) [cytosol] | several | - | k141_23_158 | -
D Glycerate 2 phosphate phosphate antiporter periplasm | D-Glycerate 2-phosphate [periplasm] + Phosphate [cytosol] => D-Glycerate 2-phosphate [cytosol] + Phosphate [periplasm] | several | - | k141_45_74 | -
3 Phospho D glycerate phosphate antiporter periplasm | 3-Phospho-D-glycerate [periplasm] + Phosphate [cytosol] => 3-Phospho-D-glycerate [cytosol] + Phosphate [periplasm] | several | - | k141_45_74 | -
Adenosine transport in via proton symport (periplasm) | Adenosine [periplasm] + H+ [periplasm] => Adenosine [cytosol] + H+ [cytosol] | several | - | k141_46_31 | -
D-alanyl-D-alanine (DalaDala) transport via ABC system (periplasm) | D-Alanyl-D-alanine [periplasm] + ATP [cytosol] + H2O [cytosol] => ADP [cytosol] + D-Alanyl-D-alanine [cytosol] + H+ [cytosol] + Phosphate [cytosol] | several | - | k141_42_493 | -
L-alanine transport via ABC system (periplasm) | L-Alanine [periplasm] + ATP [cytosol] + H2O [cytosol] => ADP [cytosol] + L-Alanine [cytosol] + H+ [cytosol] + Phosphate [cytosol] | several | - | k141_10_19 or (k141_10_19 and k141_47_73) | -
L-alanine transport in via sodium symport (periplasm) | L-Alanine [periplasm] + Sodium [periplasm] => L-Alanine [cytosol] + Sodium [cytosol] | several | - | k141_42_233 | -
Ampicilin transport  periplasm | Ampicillin [periplasm] => Ampicillin [cytosol] | several | - | - | -
L-aspartate transport via ABC system (periplasm) | L-Aspartate [periplasm] + ATP [cytosol] + H2O [cytosol] => ADP [cytosol] + L-Aspartate [cytosol] + H+ [cytosol] + Phosphate [cytosol] | several | 3.6.3.21 | k141_31_34 or k141_66_161 | -
L-aspartate uptake via facillitated diffusion | L-Aspartate [periplasm] <=> L-Aspartate [cytosol] | several | - | k141_45_138 | -
Calcium transport via ABC system (periplasm) | ATP [cytosol] + Calcium [periplasm] + H2O [cytosol] => ADP [cytosol] + Calcium [cytosol] + H+ [cytosol] + Phosphate [cytosol] | several | 3.6.3.8 | k141_1_181 | -
Cadmium (Cd+2) transport out via proton antiport (periplasm) | Cadmium [cytosol] + H+ [periplasm] + Potassium [periplasm] => Cadmium [periplasm] + H+ [cytosol] + Potassium [cytosol] | several | - | k141_34_241 or k141_42_71 or (k141_23_446 and k141_34_241) or (k141_23_446 and k141_42_71) | -
L-Cysteinylglycine (Cys-Gly) transport via ABC system (periplasm) | ATP [cytosol] + Cys Gly [periplasm] + H2O [cytosol] => ADP [cytosol] + Cys Gly [cytosol] + H+ [cytosol] + Phosphate [cytosol] | several | - | k141_42_493 | -
Choline transport via ABC system (periplasm) | ATP [cytosol] + Choline [periplasm] + H2O [cytosol] => ADP [cytosol] + Choline [cytosol] + H+ [cytosol] + Phosphate [cytosol] | several | - | k141_23_77 or k141_31_34 | -
Chloramphenicol transport via diffusion  periplasm to cytosol | Chloramphenicol [periplasm] => Chloramphenicol [cytosol] | several | - | - | -
CO2 transporter via diffusion (periplasm) | CO2 [periplasm] <=> CO2 [cytosol] | several | - | none (spontaneous) | -
Cobalt transport out via proton antiporter (periplasm) | Co2+ [cytosol] + H+ [periplasm] + Potassium [periplasm] => Co2+ [periplasm] + H+ [cytosol] + Potassium [cytosol] | several | - | k141_34_241 or k141_42_71 or (k141_23_446 and k141_34_241) or (k141_23_446 and k141_42_71) | -
Copper transport via ABC system (periplasm) | ATP [cytosol] + Copper [periplasm] + H2O [cytosol] => ADP [cytosol] + Copper [cytosol] + H+ [cytosol] + Phosphate [cytosol] | several | 3.6.3.4 | k141_42_93 or (k141_47_110 and k141_47_50) | -
Cytidine transport in via proton symport (periplasm) | Cytidine [periplasm] + H+ [periplasm] => Cytidine [cytosol] + H+ [cytosol] | several | - | k141_46_31 | -
Deoxyadenosine transport in via proton symport (periplasm) | Deoxyadenosine [periplasm] + H+ [periplasm] => Deoxyadenosine [cytosol] + H+ [cytosol] | several | - | k141_46_31 | -
D-alanine transport via ABC peptide transporter | D-Alanine [periplasm] + ATP [cytosol] + H2O [cytosol] => ADP [cytosol] + D-Alanine [cytosol] + H+ [cytosol] + Phosphate [cytosol] | several | - | k141_10_19 and k141_45_66 | -
Deoxycytidine transport in via proton symport (periplasm) | Deoxycytidine [periplasm] + H+ [periplasm] => Deoxycytidine [cytosol] + H+ [cytosol] | several | - | k141_46_31 | -
Deoxyguanosine transport in via proton symport (periplasm) | Deoxyguanosine [periplasm] + H+ [periplasm] => Deoxyguanosine [cytosol] + H+ [cytosol] | several | - | k141_46_31 | -
Deoxyinosine transport in via proton symport (periplasm) | Deoxyinosine [periplasm] + H+ [periplasm] => Deoxyinosine [cytosol] + H+ [cytosol] | several | - | k141_46_31 | -
Deoxyuridine transport in via proton symport (periplasm) | Deoxyuridine [periplasm] + H+ [periplasm] => Deoxyuridine [cytosol] + H+ [cytosol] | several | - | k141_46_31 | -
Fructose-6-phosphate transport via phosphate antiport (periplasm) | D-Fructose 6-phosphate [periplasm] + 2 Phosphate [cytosol] => D-Fructose 6-phosphate [cytosol] + 2 Phosphate [periplasm] | several | - | k141_45_74 | -
Formaldehyde transport via diffusion (periplasm) | Formaldehyde [periplasm] <=> Formaldehyde [cytosol] | several | - | none (spontaneous) | -
Iron (III) transport via ABC system (GTP) (periplasm) | Iron (Fe3+) [periplasm] + GTP [cytosol] + H2O [cytosol] => Iron (Fe3+) [cytosol] + GDP [cytosol] + H+ [cytosol] + Phosphate [cytosol] | several | - | k141_31_44 | -
Enterochelin transport2 via ABC system periplasm | ATP [cytosol] + Enterochelin [cytosol] + H2O [cytosol] => ADP [cytosol] + Enterochelin [periplasm] + H+ [cytosol] + Phosphate [cytosol] | several | - | k141_14_11 | -
Fumarate transport via diffusion in (periplasm) | Fumarate [periplasm] <=> Fumarate [cytosol] | several | - | k141_45_138 | -
Glucose-6-phosphate transport via phosphate antiport (periplasm) | D-Glucose 6-phosphate [periplasm] + 2 Phosphate [cytosol] => D-Glucose 6-phosphate [cytosol] + 2 Phosphate [periplasm] | several | - | k141_45_74 | -
D-galactose transport in via proton symport (periplasm) | D-Galactose [periplasm] + H+ [periplasm] => D-Galactose [cytosol] + H+ [cytosol] | several | - | k141_42_205 | -
D-Glucosamine 6-phosphate transport via phosphate antiport (periplasm) | D-Glucosamine 6-phosphate [periplasm] + 2 Phosphate [cytosol] => D-Glucosamine 6-phosphate [cytosol] + 2 Phosphate [periplasm] | several | - | k141_45_74 | -
D-glucuronate transport via proton symport, reversible (periplasm) | D-Glucuronate [periplasm] + H+ [periplasm] => D-Glucuronate [cytosol] + H+ [cytosol] | several | - | k141_23_176 | -
D-glucose transport in via proton symport (periplasm) | D-Glucose [periplasm] + H+ [periplasm] => D-Glucose [cytosol] + H+ [cytosol] | several | - | k141_42_205 | -
L-glutamine transport via ABC system (periplasm) | ATP [cytosol] + L-Glutamine [periplasm] + H2O [cytosol] => ADP [cytosol] + L-Glutamine [cytosol] + H+ [cytosol] + Phosphate [cytosol] | several | 3.6.3.21 | k141_31_34 or k141_66_161 | -
L-glutamate transport via ABC system (periplasm) | ATP [cytosol] + L-Glutamate [periplasm] + H2O [cytosol] => ADP [cytosol] + L-Glutamate [cytosol] + H+ [cytosol] + Phosphate [cytosol] | several | 3.6.3.21 | k141_31_34 or k141_66_161 | -
Glycerol-3-phosphate : phosphate antiporter (periplasm) | Glycerol 3-phosphate [periplasm] + Phosphate [cytosol] => Glycerol 3-phosphate [cytosol] + Phosphate [periplasm] | several | - | k141_45_74 | -
Glycerol transport via channel (periplasm) | Glycerol [cytosol] <=> Glycerol [periplasm] | several | - | none (spontaneous) | -
Glycine transport in via sodium symport (periplasm) | Glycine [periplasm] + Sodium [periplasm] => Glycine [cytosol] + Sodium [cytosol] | several | - | k141_42_233 | -
Guanosine transport in via proton symport (periplasm) | Guanosine [periplasm] + H+ [periplasm] => Guanosine [cytosol] + H+ [cytosol] | several | - | k141_46_31 | -
Glutathione export via ABC system (cytoplasm to periplasm) | ATP [cytosol] + Reduced glutathione [cytosol] + H2O [cytosol] => ADP [cytosol] + Reduced glutathione [periplasm] + H+ [cytosol] + Phosphate [cytosol] | several | - | k141_14_11 | -
H2O transport via diffusion (periplasm) | H2O [periplasm] <=> H2O [cytosol] | several | - | none (spontaneous) | -
Hydrogen transport diffusion (periplasm) | Hydrogen [periplasm] <=> Hydrogen [cytosol] | several | - | none (spontaneous) | -
Mercury  Hg2  transport via diffusion  periplasm to cytoplasm | Mercury charged 2 [periplasm] => Mercury charged 2 [cytosol] | several | - | - | -
H+/K+ gastric/non-gastric P-ATPase and ABC ATPase (periplasm) | ATP [cytosol] + H2O [cytosol] + Potassium [periplasm] => ADP [cytosol] + H+ [periplasm] + Potassium [cytosol] + Phosphate [cytosol] | several | 3.6.3.10, 3.6.3.12 | k141_42_197 and k141_42_198 and k141_42_199 | -
L-isoleucine transport via ABC system (periplasm) | ATP [cytosol] + H2O [cytosol] + L-Isoleucine [periplasm] => ADP [cytosol] + H+ [cytosol] + L-Isoleucine [cytosol] + Phosphate [cytosol] | several | - | k141_10_19 or k141_47_73 or k141_66_161 or (k141_10_19 and k141_45_66) or (k141_10_19 and k141_47_73) | -
Indole transport via proton symport, irreversible (periplasm) | H+ [periplasm] + Indole [periplasm] => H+ [cytosol] + Indole [cytosol] | several | - | k141_31_47 or k141_47_133 or (k141_31_47 and k141_42_71) or (k141_42_71 and k141_47_133) | -
Inosine transport in via proton symport (periplasm) | H+ [periplasm] + Inosine [periplasm] => H+ [cytosol] + Inosine [cytosol] | several | - | k141_46_31 | -
Lactose transport via proton aniport (periplasm) | H+ [periplasm] + Lactose [cytosol] => H+ [cytosol] + Lactose [periplasm] | several | - | k141_66_169 | -
L-leucine transport via ABC system (periplasm) | ATP [cytosol] + H2O [cytosol] + L-Leucine [periplasm] => ADP [cytosol] + H+ [cytosol] + L-Leucine [cytosol] + Phosphate [cytosol] | several | - | k141_10_19 or k141_47_73 or k141_66_161 or (k141_10_19 and k141_45_66) or (k141_10_19 and k141_47_73) | -
L-lysine transport via ABC system (periplasm) | ATP [cytosol] + H2O [cytosol] + L-Lysine [periplasm] => ADP [cytosol] + H+ [cytosol] + L-Lysine [cytosol] + Phosphate [cytosol] | several | 3.6.3.21 | k141_66_161 | -
L-Lyxose transport via proton symport (periplasm) | H+ [periplasm] + L-Lyxose [periplasm] => H+ [cytosol] + L-Lyxose [cytosol] | several | - | k141_23_213 | -
Mannose-6-phosphate transport via phosphate antiport (periplasm) | D-Mannose 6-phosphate [periplasm] + 2 Phosphate [cytosol] => D-Mannose 6-phosphate [cytosol] + 2 Phosphate [periplasm] | several | - | k141_45_74 | -
Methanol reversible transport via diffusion (periplasm) | Methanol [periplasm] <=> Methanol [cytosol] | several | - | none (spontaneous) | -
L-methionine transport via ABC system (periplasm) | ATP [cytosol] + H2O [cytosol] + L-Methionine [periplasm] => ADP [cytosol] + H+ [cytosol] + L-Methionine [cytosol] + Phosphate [cytosol] | several | - | k141_23_8 or k141_34_202 or k141_66_161 | -
Magnesium transport in via proton symport (periplasm) | H+ [periplasm] + Magnesium [periplasm] => H+ [cytosol] + Magnesium [cytosol] | several | - | k141_23_34 | -
Manganese (Mn+2) transport in via proton symport (periplasm) | H+ [periplasm] + Manganese [periplasm] => H+ [cytosol] + Manganese [cytosol] | several | - | k141_19_31 or k141_47_50 | -
Passive diffusion | M-Xylene [periplasm] <=> M-Xylene [cytosol] | several | - | - | -
Ammonia transport out via proton antiport | H+ [periplasm] + Ammonium [cytosol] => H+ [cytosol] + Ammonium [periplasm] | several | - | k141_38_14 | -
Nickel transport out via antiport (periplasm) | H+ [periplasm] + Potassium [periplasm] + Nickel [cytosol] => H+ [cytosol] + Potassium [cytosol] + Nickel [periplasm] | several | - | k141_34_241 or k141_42_71 or (k141_23_446 and k141_34_241) or (k141_23_446 and k141_42_71) | -
Phosphatidate transport via ABC system (n-C12:0, periplasm) | ATP [cytosol] + H2O [cytosol] + 1,2-didodecanoyl-sn-glycerol 3-phosphate [cytosol] => ADP [cytosol] + H+ [cytosol] + 1,2-didodecanoyl-sn-glycerol 3-phosphate [periplasm] + Phosphate [cytosol] | several | - | k141_14_11 | -
Phosphatidate transport via ABC system (n-C14:0, periplasm) | ATP [cytosol] + H2O [cytosol] + 1,2-ditetradecanoyl-sn-glycerol 3-phosphate [cytosol] => ADP [cytosol] + H+ [cytosol] + 1,2-ditetradecanoyl-sn-glycerol 3-phosphate [periplasm] + Phosphate [cytosol] | several | - | k141_14_11 | -
Phosphatidate transport via ABC system (n-C14:1, periplasm) | ATP [cytosol] + H2O [cytosol] + 1,2-ditetradec-7-enoyl-sn-glycerol 3-phosphate [cytosol] => ADP [cytosol] + H+ [cytosol] + 1,2-ditetradec-7-enoyl-sn-glycerol 3-phosphate [periplasm] + Phosphate [cytosol] | several | - | k141_14_11 | -
Phosphatidate transport via ABC system (n-C16:0, periplasm) | ATP [cytosol] + H2O [cytosol] + 1,2-dihexadecanoyl-sn-glycerol 3-phosphate [cytosol] => ADP [cytosol] + H+ [cytosol] + 1,2-dihexadecanoyl-sn-glycerol 3-phosphate [periplasm] + Phosphate [cytosol] | several | - | k141_14_11 | -
Phosphatidate transport via ABC system (n-C16:1, periplasm) | ATP [cytosol] + H2O [cytosol] + 1,2-dihexadec-9-enoyl-sn-glycerol 3-phosphate [cytosol] => ADP [cytosol] + H+ [cytosol] + 1,2-dihexadec-9-enoyl-sn-glycerol 3-phosphate [periplasm] + Phosphate [cytosol] | several | - | k141_14_11 | -
Phosphatidate transport via ABC system (n-C18:0, periplasm) | ATP [cytosol] + H2O [cytosol] + 1,2-dioctadecanoyl-sn-glycerol 3-phosphate [cytosol] => ADP [cytosol] + H+ [cytosol] + 1,2-dioctadecanoyl-sn-glycerol 3-phosphate [periplasm] + Phosphate [cytosol] | several | - | k141_14_11 | -
Phosphatidate transport via ABC system (n-C18:1, periplasm) | ATP [cytosol] + H2O [cytosol] + 1,2-dioctadec-11-enoyl-sn-glycerol 3-phosphate [cytosol] => ADP [cytosol] + H+ [cytosol] + 1,2-dioctadec-11-enoyl-sn-glycerol 3-phosphate [periplasm] + Phosphate [cytosol] | several | - | k141_14_11 | -
Phosphatidylethanolamine transport via ABC system (n-C12:0, periplasm) | ATP [cytosol] + H2O [cytosol] + Phosphatidylethanolamine (didodecanoyl, n-C12:0) [cytosol] => ADP [cytosol] + H+ [cytosol] + Phosphatidylethanolamine (didodecanoyl, n-C12:0) [periplasm] + Phosphate [cytosol] | several | - | k141_14_11 | -
Phosphatidylethanolamine transport via ABC system (n-C14:0, periplasm) | ATP [cytosol] + H2O [cytosol] + Phosphatidylethanolamine (ditetradecanoyl, n-C14:0) [cytosol] => ADP [cytosol] + H+ [cytosol] + Phosphatidylethanolamine (ditetradecanoyl, n-C14:0) [periplasm] + Phosphate [cytosol] | several | - | k141_14_11 | -
Phosphatidylethanolamine transport via ABC system (n-C14:1, periplasm) | ATP [cytosol] + H2O [cytosol] + Phosphatidylethanolamine (ditetradec-7-enoyl, n-C14:1) [cytosol] => ADP [cytosol] + H+ [cytosol] + Phosphatidylethanolamine (ditetradec-7-enoyl, n-C14:1) [periplasm] + Phosphate [cytosol] | several | - | k141_14_11 | -
Phosphatidylethanolamine transport via ABC system (n-C16:0, periplasm) | ATP [cytosol] + H2O [cytosol] + Phosphatidylethanolamine (dihexadecanoyl, n-C16:0) [cytosol] => ADP [cytosol] + H+ [cytosol] + Phosphatidylethanolamine (dihexadecanoyl, n-C16:0) [periplasm] + Phosphate [cytosol] | several | - | k141_14_11 | -
Phosphatidylethanolamine transport via ABC system (n-C16:1, periplasm) | ATP [cytosol] + H2O [cytosol] + Phosphatidylethanolamine (dihexadec-9enoyl, n-C16:1) [cytosol] => ADP [cytosol] + H+ [cytosol] + Phosphatidylethanolamine (dihexadec-9enoyl, n-C16:1) [periplasm] + Phosphate [cytosol] | several | - | k141_14_11 | -
Phosphatidylethanolamine transport via ABC system (n-C18:0, periplasm) | ATP [cytosol] + H2O [cytosol] + Phosphatidylethanolamine (dioctadecanoyl, n-C18:0) [cytosol] => ADP [cytosol] + H+ [cytosol] + Phosphatidylethanolamine (dioctadecanoyl, n-C18:0) [periplasm] + Phosphate [cytosol] | several | - | k141_14_11 | -
Phosphatidylethanolamine transport via ABC system (n-C18:1, periplasm) | ATP [cytosol] + H2O [cytosol] + Phosphatidylethanolamine (dioctadec-11-enoyl, n-C18:1) [cytosol] => ADP [cytosol] + H+ [cytosol] + Phosphatidylethanolamine (dioctadec-11-enoyl, n-C18:1) [periplasm] + Phosphate [cytosol] | several | - | k141_14_11 | -
Phosphoenolpyruvate phosphate antiporter periplasm | Phosphoenolpyruvate [periplasm] + Phosphate [cytosol] => Phosphoenolpyruvate [cytosol] + Phosphate [periplasm] | several | - | k141_45_74 | -
N-Acetyl-D-glucosamine transport via PEP:Pyr PTS  (periplasm) | N-Acetyl-D-glucosamine [periplasm] + Phosphoenolpyruvate [cytosol] => N-Acetyl-D-glucosamine 6-phosphate [cytosol] + Pyruvate [cytosol] | several | - | k141_31_61 or (k141_31_61 and k141_31_62) | -
Cellobiose transport via PEPPyr PTS | Cellobiose [extracellular space] + Phosphoenolpyruvate [cytosol] => 6-Phospho-beta-D-glucosyl-(1,4)-D-glucose [cytosol] + Pyruvate [cytosol] | several | - | k141_31_62 or (k141_31_61 and k141_31_62) | -
Fructose transport via PEP:Pyr PTS (f6p generating) (periplasm) | D-Fructose [periplasm] + Phosphoenolpyruvate [cytosol] => D-Fructose 6-phosphate [cytosol] + Pyruvate [cytosol] | several | - | k141_31_61 or (k141_31_61 and k141_31_62) | -
D-fructose transport via PEP:Pyr PTS (periplasm) | D-Fructose [periplasm] + Phosphoenolpyruvate [cytosol] => D-Fructose 1-phosphate [cytosol] + Pyruvate [cytosol] | several | - | k141_31_62 or (k141_31_60 and k141_31_61) or (k141_31_60 and k141_31_61 and k141_31_62) | -
D-glucose transport via PEP:Pyr PTS (periplasm) | D-Glucose [periplasm] + Phosphoenolpyruvate [cytosol] => D-Glucose 6-phosphate [cytosol] + Pyruvate [cytosol] | several | - | k141_31_61 or (k141_31_61 and k141_31_62) | -
Mannitol transport via PEP:Pyr PTS (periplasm) | D-Mannitol [periplasm] + Phosphoenolpyruvate [cytosol] => D-Mannitol 1-phosphate [cytosol] + Pyruvate [cytosol] | several | - | (k141_31_60 and k141_31_61) or (k141_31_61 and k141_31_62) or (k141_31_60 and k141_31_61 and k141_31_62) | -
Phosphatidylglycerol transport via ABC system (n-C12:0, periplasm) | ATP [cytosol] + H2O [cytosol] + Phosphatidylglycerol (didodecanoyl, n-C12:0) [cytosol] => ADP [cytosol] + H+ [cytosol] + Phosphatidylglycerol (didodecanoyl, n-C12:0) [periplasm] + Phosphate [cytosol] | several | - | k141_14_11 | -
Phosphatidylglycerol transport via ABC system (n-C14:0, periplasm) | ATP [cytosol] + H2O [cytosol] + Phosphatidylglycerol (ditetradecanoyl, n-C14:0) [cytosol] => ADP [cytosol] + H+ [cytosol] + Phosphatidylglycerol (ditetradecanoyl, n-C14:0) [periplasm] + Phosphate [cytosol] | several | - | k141_14_11 | -
Phosphatidylglycerol transport via ABC system (n-C14:1, periplasm) | ATP [cytosol] + H2O [cytosol] + Phosphatidylglycerol (ditetradec-7-enoyl, n-C14:1) [cytosol] => ADP [cytosol] + H+ [cytosol] + Phosphatidylglycerol (ditetradec-7-enoyl, n-C14:1) [periplasm] + Phosphate [cytosol] | several | - | k141_14_11 | -
Phosphatidylglycerol transport via ABC system (n-C16:0, periplasm) | ATP [cytosol] + H2O [cytosol] + Phosphatidylglycerol (dihexadecanoyl, n-C16:0) [cytosol] => ADP [cytosol] + H+ [cytosol] + Phosphatidylglycerol (dihexadecanoyl, n-C16:0) [periplasm] + Phosphate [cytosol] | several | - | k141_14_11 | -
Phosphatidylglycerol transport via ABC system (n-C16:1, periplasm) | ATP [cytosol] + H2O [cytosol] + Phosphatidylglycerol (dihexadec-9-enoyl, n-C16:1) [cytosol] => ADP [cytosol] + H+ [cytosol] + Phosphatidylglycerol (dihexadec-9-enoyl, n-C16:1) [periplasm] + Phosphate [cytosol] | several | - | k141_14_11 | -
Phosphatidylglycerol transport via ABC system (n-C18:0, periplasm) | ATP [cytosol] + H2O [cytosol] + Phosphatidylglycerol (dioctadecanoyl, n-C18:0) [cytosol] => ADP [cytosol] + H+ [cytosol] + Phosphatidylglycerol (dioctadecanoyl, n-C18:0) [periplasm] + Phosphate [cytosol] | several | - | k141_14_11 | -
Phosphatidylglycerol transport via ABC system (n-C18:1, periplasm) | ATP [cytosol] + H2O [cytosol] + Phosphatidylglycerol (dioctadec-11-enoyl, n-C18:1) [cytosol] => ADP [cytosol] + H+ [cytosol] + Phosphatidylglycerol (dioctadec-11-enoyl, n-C18:1) [periplasm] + Phosphate [cytosol] | several | - | k141_14_11 | -
Phosphatidylglycerophosphate transport via ABC system (n-C12:0, periplasm) | ATP [cytosol] + H2O [cytosol] + Phosphatidylglycerophosphate (didodecanoyl, n-C12:0) [cytosol] => ADP [cytosol] + H+ [cytosol] + Phosphatidylglycerophosphate (didodecanoyl, n-C12:0) [periplasm] + Phosphate [cytosol] | several | - | k141_14_11 | -
Phosphatidylglycerophosphate transport via ABC system (n-C14:0, periplasm) | ATP [cytosol] + H2O [cytosol] + Phosphatidylglycerophosphate (ditetradecanoyl, n-C14:0) [cytosol] => ADP [cytosol] + H+ [cytosol] + Phosphatidylglycerophosphate (ditetradecanoyl, n-C14:0) [periplasm] + Phosphate [cytosol] | several | - | k141_14_11 | -
Phosphatidylglycerophosphate transport via ABC system (n-C14:1, periplasm) | ATP [cytosol] + H2O [cytosol] + Phosphatidylglycerophosphate (ditetradec-7-enoyl, n-C14:1) [cytosol] => ADP [cytosol] + H+ [cytosol] + Phosphatidylglycerophosphate (ditetradec-7-enoyl, n-C14:1) [periplasm] + Phosphate [cytosol] | several | - | k141_14_11 | -
Phosphatidylglycerophosphate transport via ABC system (n-C16:0, periplasm) | ATP [cytosol] + H2O [cytosol] + Phosphatidylglycerophosphate (dihexadecanoyl, n-C16:0) [cytosol] => ADP [cytosol] + H+ [cytosol] + Phosphatidylglycerophosphate (dihexadecanoyl, n-C16:0) [periplasm] + Phosphate [cytosol] | several | - | k141_14_11 | -
Phosphatidylglycerophosphate transport via ABC system (n-C16:1, periplasm) | ATP [cytosol] + H2O [cytosol] + Phosphatidylglycerophosphate (dihexadec-9-enoyl, n-C16:1) [cytosol] => ADP [cytosol] + H+ [cytosol] + Phosphatidylglycerophosphate (dihexadec-9-enoyl, n-C16:1) [periplasm] + Phosphate [cytosol] | several | - | k141_14_11 | -
Phosphatidylglycerophosphate transport via ABC system (n-C18:0, periplasm) | ATP [cytosol] + H2O [cytosol] + Phosphatidylglycerophosphate (dioctadecanoyl, n-C18:0) [cytosol] => ADP [cytosol] + H+ [cytosol] + Phosphatidylglycerophosphate (dioctadecanoyl, n-C18:0) [periplasm] + Phosphate [cytosol] | several | - | k141_14_11 | -
Phosphatidylglycerophosphate transport via ABC system (n-C18:1, periplasm) | ATP [cytosol] + H2O [cytosol] + Phosphatidylglycerophosphate (dioctadec-11-enoyl, n-C18:1) [cytosol] => ADP [cytosol] + H+ [cytosol] + Phosphatidylglycerophosphate (dioctadec-11-enoyl, n-C18:1) [periplasm] + Phosphate [cytosol] | several | - | k141_14_11 | -
Protoheme transport via ABC system  periplasm to cytosol | ATP [cytosol] + H2O [cytosol] + Protoheme [periplasm] => ADP [cytosol] + H+ [cytosol] + Protoheme [cytosol] + Phosphate [cytosol] | several | - | k141_42_355 | -
Inorganic diphosphatase (one proton translocation) (periplasm) | H2O [cytosol] + Diphosphate [cytosol] => H+ [periplasm] + 2 Phosphate [cytosol] | several | 3.6.1.1 | k141_34_46 | -
L-Prolinylglycine (Pro-Gly) transport via ABC system (periplasm) | ATP [cytosol] + H2O [cytosol] + L-Prolinylglycine [periplasm] => ADP [cytosol] + H+ [cytosol] + Phosphate [cytosol] + L-Prolinylglycine [cytosol] | several | - | k141_42_493 | -
Putrescine transport via ABC system (periplasm) | ATP [cytosol] + H2O [cytosol] + Putrescine [periplasm] => ADP [cytosol] + H+ [cytosol] + Phosphate [cytosol] + Putrescine [cytosol] | several | 3.6.3.31 | k141_31_34 or k141_45_70 | -
P methyltoluene passive diffusion | P-methyltoluene [periplasm] => P-methyltoluene [cytosol] | several | - | - | -
L-rhamnose transport via proton symport (periplasm) | H+ [periplasm] + L-Rhamnose [periplasm] => H+ [cytosol] + L-Rhamnose [cytosol] | several | - | k141_23_213 | -
Salmochelin S4 transport via ABC system periplasm | ATP [cytosol] + H2O [cytosol] + Salmochelin-S4 [cytosol] => ADP [cytosol] + H+ [cytosol] + Phosphate [cytosol] + Salmochelin-S4 [periplasm] | several | - | k141_14_11 | -
Sulfite transport via ABC system (periplasm) | ATP [cytosol] + H2O [cytosol] + Sulfite [periplasm] => ADP [cytosol] + H+ [cytosol] + Phosphate [cytosol] + Sulfite [cytosol] | several | - | k141_34_202 or k141_42_493 | -
Spermidine transport via ABC system (periplasm) | ATP [cytosol] + H2O [cytosol] + Spermidine [periplasm] => ADP [cytosol] + H+ [cytosol] + Phosphate [cytosol] + Spermidine [cytosol] | several | 3.6.3.31 | k141_31_34 | -
Succinate transport via diffusion in (periplasm) | Succinate [periplasm] <=> Succinate [cytosol] | several | - | k141_45_138 | -
Thymidine transport in via proton symport (periplasm) | H+ [periplasm] + Thymidine [periplasm] => H+ [cytosol] + Thymidine [cytosol] | several | - | k141_46_31 | -
L-threonine transport via ABC system (periplasm) | ATP [cytosol] + H2O [cytosol] + L-Threonine [periplasm] => ADP [cytosol] + H+ [cytosol] + Phosphate [cytosol] + L-Threonine [cytosol] | several | - | k141_10_19 or k141_47_73 or (k141_10_19 and k141_47_73) | -
Trinitrotoluene transport via diffusion  periplasm to cytosol  irreversible | 2 4 6 Trinitrotoluene [periplasm] => 2 4 6 Trinitrotoluene [cytosol] | several | - | - | -
Toluene transport via diffusion | Toluene [periplasm] => Toluene [cytosol] | several | - | - | -
Tetracycline transport | H+ [periplasm] + Tetracycline [periplasm] => H+ [cytosol] + Tetracycline [cytosol] | several | - | - | -
Urea transport via facilitate diffusion (periplasm) | Urea [periplasm] <=> Urea [cytosol] | several | - | - | -
Uridine transport in via proton symport (periplasm) | H+ [periplasm] + Uridine [periplasm] => H+ [cytosol] + Uridine [cytosol] | several | - | k141_46_31 | -
L-valine transport via ABC system (periplasm) | ATP [cytosol] + H2O [cytosol] + L-Valine [periplasm] => ADP [cytosol] + H+ [cytosol] + Phosphate [cytosol] + L-Valine [cytosol] | several | - | k141_10_19 or k141_47_73 or k141_66_161 or (k141_10_19 and k141_45_66) or (k141_10_19 and k141_47_73) | -
Xanthosine transport via proton symport (periplasm) | H+ [periplasm] + Xanthosine [periplasm] => H+ [cytosol] + Xanthosine [cytosol] | several | - | k141_46_31 | -
D-xylose transport in via proton symport (periplasm) | H+ [periplasm] + D-Xylose [periplasm] => H+ [cytosol] + D-Xylose [cytosol] | several | - | k141_42_205 | -
Zinc transport out via antiport (periplasm) | H+ [periplasm] + Potassium [periplasm] + Zinc [cytosol] => H+ [cytosol] + Potassium [cytosol] + Zinc [periplasm] | several | - | k141_34_241 or k141_42_71 or (k141_23_446 and k141_34_241) or (k141_23_446 and k141_42_71) | -
L-arabinose transport via ABC system (periplasm) | L-Arabinose [periplasm] + ATP [cytosol] + H2O [cytosol] => ADP [cytosol] + L-Arabinose [cytosol] + H+ [cytosol] + Phosphate [cytosol] | several | 3.6.3.17 | k141_45_66 | -
L-arabinose transport via proton antiport (periplasm) | L-Arabinose [cytosol] + H+ [periplasm] => L-Arabinose [periplasm] + H+ [cytosol] | several | - | k141_66_169 | -
L-arabinose transport via proton symport (periplasm) | L-Arabinose [periplasm] + H+ [periplasm] => L-Arabinose [cytosol] + H+ [cytosol] | several | - | k141_38_19 or k141_42_205 | -
Chromate transport via ABC system (periplasm) | ATP [cytosol] + Chromate [periplasm] + H2O [cytosol] => ADP [cytosol] + Chromate [cytosol] + H+ [cytosol] + Phosphate [cytosol] | several | - | k141_34_202 or k141_42_493 | -
Chromate transport out via proton antiport (cytoplasm to periplasm) | Chromate [cytosol] + H+ [periplasm] => Chromate [periplasm] + H+ [cytosol] | several | - | k141_4_12 and k141_4_13 | -
L-cysteine export via ABC system (cytoplasm to periplasm) | ATP [cytosol] + L-Cysteine [cytosol] + H2O [cytosol] => ADP [cytosol] + L-Cysteine [periplasm] + H+ [cytosol] + Phosphate [cytosol] | several | 3.6.3.21 | k141_14_11 | -
L-cysteine uptake via ABC system (periplasm) | ATP [cytosol] + L-Cysteine [periplasm] + H2O [cytosol] => ADP [cytosol] + L-Cysteine [cytosol] + H+ [cytosol] + Phosphate [cytosol] | several | 3.6.3.21 | k141_23_8 | -
L-cysteine export via facilitated transport | L-Cysteine [cytosol] => L-Cysteine [periplasm] | several | - | k141_34_208 | -
D-arabinose transport via ABC system (periplasm) | D Arabinose [periplasm] + ATP [cytosol] + H2O [cytosol] => ADP [cytosol] + D Arabinose [cytosol] + H+ [cytosol] + Phosphate [cytosol] | several | - | k141_45_66 | -
D-arabinose transport via proton antiport (periplasm) | D Arabinose [cytosol] + H+ [periplasm] => D Arabinose [periplasm] + H+ [cytosol] | several | - | k141_66_169 | -
D-arabinose transport via proton symport (periplasm) | D Arabinose [periplasm] + H+ [periplasm] => D Arabinose [cytosol] + H+ [cytosol] | several | - | k141_38_19 or k141_42_205 | -
Iron (II) transport via ABC system (GTP) (periplasm) | Fe2+ [periplasm] + GTP [cytosol] + H2O [cytosol] => Fe2+ [cytosol] + GDP [cytosol] + H+ [cytosol] + Phosphate [cytosol] | several | - | k141_31_44 | -
Iron(II) transport out via antiport (periplasm) | Fe2+ [cytosol] + H+ [periplasm] + Potassium [periplasm] => Fe2+ [periplasm] + H+ [cytosol] + Potassium [cytosol] | several | - | k141_34_241 or k141_42_71 or (k141_23_446 and k141_34_241) or (k141_23_446 and k141_42_71) | -
Formate transport via proton symport (uptake only, periplasm) | Formate [periplasm] + H+ [periplasm] => Formate [cytosol] + H+ [cytosol] | several | - | k141_34_169 | -
Formate transport via diffusion (cytoplasm to periplasm) | Formate [cytosol] => Formate [periplasm] | several | - | k141_34_169 | -
Glycine betaine transport via ABC system (periplasm) | ATP [cytosol] + Glycine betaine [periplasm] + H2O [cytosol] => ADP [cytosol] + Glycine betaine [cytosol] + H+ [cytosol] + Phosphate [cytosol] | several | - | k141_10_19 or k141_23_77 or k141_31_34 | -
Glycine betaine transport via proton antiport (periplasm) | Glycine betaine [cytosol] + H+ [periplasm] => Glycine betaine [periplasm] + H+ [cytosol] | several | - | - | -
Melibiose transport in via symport (periplasm) | H+ [periplasm] + Melibiose [periplasm] => H+ [cytosol] + Melibiose [cytosol] | several | - | - | -
Melibiose transport in via antiport (periplasm) | H+ [periplasm] + Melibiose [cytosol] => H+ [cytosol] + Melibiose [periplasm] | several | - | k141_66_169 | -

Genes: k141_23_158, k141_45_74, k141_31_61, k141_31_62, k141_46_31, k141_42_493, k141_10_19, k141_47_73, k141_42_233, k141_45_66, k141_38_19, k141_42_205, k141_66_169, k141_31_34, k141_66_161, k141_45_138, k141_1_181, k141_34_241, k141_42_71, k141_23_446, k141_23_77, k141_34_202, k141_4_12, k141_4_13, k141_42_93, k141_47_110, k141_47_50, k141_14_11, k141_23_8, k141_34_208, k141_31_44, k141_34_169, k141_31_60, k141_23_176, k141_42_197, k141_42_198, k141_42_199, k141_31_47, k141_47_133, k141_23_213, k141_23_34, k141_19_31, k141_38_14, k141_42_355, k141_34_46, k141_45_70